# Biosynthesis of nucleotide sugars - Klebsiella pneumoniae subsp. pneumoniae MGH 78578 (serotype K52)
KEGG pathway kpn01250
Organism: Klebsiella pneumoniae subsp. pneumoniae MGH 78578 (serotype K52) (Prokaryotes > Bacteria > Enterobacteria > Klebsiella)
Projected from a reference pathway through KEGG orthologs, so not all of it need apply to this organism.
Class: Pathway map

UDP-MurNAc biosynthesis, Fru-6P => UDP-MurNAc (module M00995, complete in this genome):
1. D-Fructose 6-phosphate => D-Glucosamine 6-phosphate. L-Glutamine + D-Fructose 6-phosphate <=> L-Glutamate + D-Glucosamine 6-phosphate (R00768, EC 2.6.1.16). Catalysed by glutamine---fructose-6-phosphate transaminase (isomerizing): glmS (KPN_04134).
2. D-Glucosamine 6-phosphate => alpha-D-Glucosamine 1-phosphate. alpha-D-Glucosamine 1-phosphate <=> D-Glucosamine 6-phosphate (R02060, EC 5.4.2.10). Catalysed by phosphoglucosamine mutase: glmM (KPN_03586), KPN_pKPN5p08184.
3. alpha-D-Glucosamine 1-phosphate => N-Acetyl-alpha-D-glucosamine 1-phosphate. Acetyl-CoA + alpha-D-Glucosamine 1-phosphate <=> CoA + N-Acetyl-alpha-D-glucosamine 1-phosphate (R05332, EC 2.3.1.157). Catalysed by bifunctional UDP-N-acetylglucosamine pyrophosphorylase / glucosamine-1-phosphate N-acetyltransferase: glmU (KPN_04135).
4. N-Acetyl-alpha-D-glucosamine 1-phosphate => UDP-N-acetyl-alpha-D-glucosamine. UTP + N-Acetyl-alpha-D-glucosamine 1-phosphate <=> Diphosphate + UDP-N-acetyl-alpha-D-glucosamine (R00416, EC 2.7.7.23). Catalysed by bifunctional UDP-N-acetylglucosamine pyrophosphorylase / glucosamine-1-phosphate N-acetyltransferase: glmU.
5. UDP-N-acetyl-alpha-D-glucosamine => UDP-N-acetyl-3-(1-carboxyvinyl)-D-glucosamine. Phosphoenolpyruvate + UDP-N-acetyl-alpha-D-glucosamine <=> UDP-N-acetyl-3-(1-carboxyvinyl)-D-glucosamine + Orthophosphate (R00660, EC 2.5.1.7). Catalysed by UDP-N-acetylglucosamine 1-carboxyvinyltransferase: murA (KPN_03599).
6. UDP-N-acetyl-3-(1-carboxyvinyl)-D-glucosamine => UDP-N-acetylmuramate. UDP-N-acetylmuramate + NAD+ <=> UDP-N-acetyl-3-(1-carboxyvinyl)-D-glucosamine + NADH + H+ (R03191, EC 1.3.1.98). Catalysed by UDP-N-acetylmuramate dehydrogenase: murB (KPN_04350). Alternatively: UDP-N-acetylmuramate + NADP+ <=> UDP-N-acetyl-3-(1-carboxyvinyl)-D-glucosamine + NADPH + H+ (R03192, EC 1.3.1.98). Catalysed by UDP-N-acetylmuramate dehydrogenase: murB.

ADP-LDmanHep biosynthesis, sedoheptulose-7P => ADP-LDmanHep (module M00064, complete in this genome):
1. Sedoheptulose 7-phosphate <=> D-glycero-beta-D-manno-Heptose 7-phosphate (R05645, EC 5.3.1.28). Catalysed by D-sedoheptulose 7-phosphate isomerase: lpcA (KPN_00236).
2. D-glycero-beta-D-manno-Heptose 7-phosphate => D-glycero-beta-D-manno-Heptose 1,7-bisphosphate. ATP + D-glycero-beta-D-manno-Heptose 7-phosphate <=> ADP + D-glycero-beta-D-manno-Heptose 1,7-bisphosphate (R05646, EC 2.7.1.167). Catalysed by D-beta-D-heptose 7-phosphate kinase / D-beta-D-heptose 1-phosphate adenosyltransferase: rfaE (KPN_03456).
3. D-glycero-beta-D-manno-Heptose 1,7-bisphosphate => D-glycero-beta-D-manno-Heptose 1-phosphate. D-glycero-beta-D-manno-Heptose 1,7-bisphosphate + H2O <=> D-glycero-beta-D-manno-Heptose 1-phosphate + Orthophosphate (R05647, EC 3.1.3.82). Catalysed by D-glycero-D-manno-heptose 1,7-bisphosphate phosphatase: gmhB (KPN_00214).
4. D-glycero-beta-D-manno-Heptose 1-phosphate => ADP-D-glycero-beta-D-manno-heptose. ATP + D-glycero-beta-D-manno-Heptose 1-phosphate <=> Diphosphate + ADP-D-glycero-beta-D-manno-heptose (R05644, EC 2.7.7.70). Catalysed by D-beta-D-heptose 7-phosphate kinase / D-beta-D-heptose 1-phosphate adenosyltransferase: rfaE.
5. ADP-D-glycero-beta-D-manno-heptose <=> ADP-L-glycero-beta-D-manno-heptose (R05176, EC 5.1.3.20). Catalysed by ADP-L-glycero-D-manno-heptose 6-epimerase: hldD (KPN_03963).

CMP-KDO biosynthesis, ribulose-5P => CMP-KDO (module M00063, complete in this genome):
1. D-Ribulose 5-phosphate => D-Arabinose 5-phosphate. D-Arabinose 5-phosphate <=> D-Ribulose 5-phosphate (R01530, EC 5.3.1.13). Catalysed by arabinose-5-phosphate isomerase: yrbH (KPN_03607).
2. D-Arabinose 5-phosphate => 3-Deoxy-D-manno-octulosonate 8-phosphate. 3-Deoxy-D-manno-octulosonate 8-phosphate + Orthophosphate <=> Phosphoenolpyruvate + D-Arabinose 5-phosphate + H2O (R03254, EC 2.5.1.55). Catalysed by 2-dehydro-3-deoxyphosphooctonate aldolase (KDO 8-P synthase): kdsA (KPN_02230).
3. 3-Deoxy-D-manno-octulosonate 8-phosphate => 3-Deoxy-D-manno-octulosonate. 3-Deoxy-D-manno-octulosonate 8-phosphate + H2O <=> 3-Deoxy-D-manno-octulosonate + Orthophosphate (R03350, EC 3.1.3.45). Catalysed by 3-deoxy-D-manno-octulosonate 8-phosphate phosphatase (KDO 8-P phosphatase): yrbI (KPN_03608).
4. 3-Deoxy-D-manno-octulosonate => CMP-3-deoxy-D-manno-octulosonate. CTP + 3-Deoxy-D-manno-octulosonate <=> Diphosphate + CMP-3-deoxy-D-manno-octulosonate (R03351, EC 2.7.7.38). Catalysed by 3-deoxy-manno-octulosonate cytidylyltransferase (CMP-KDO synthetase): kdsB (KPN_00945).

Und-P-alpha-L-Ara4N biosynthesis, UDP-Glc => UDP-L-Ara4FN => Und-P-alpha-L-Ara4N (module M00761, complete in this genome):
1. UDP-glucose => UDP-glucuronate. UDP-glucose + H2O + 2 NAD+ <=> UDP-glucuronate + 2 NADH + 2 H+ (R00286, EC 1.1.1.22). Catalysed by UDPglucose 6-dehydrogenase: ugd (KPN_02493).
2. UDP-glucuronate => UDP-L-Ara4O. UDP-glucuronate + NAD+ <=> UDP-L-Ara4O + CO2 + NADH + H+ (R07658, EC 1.1.1.305). Catalysed by UDP-4-amino-4-deoxy-L-arabinose formyltransferase / UDP-glucuronic acid dehydrogenase (UDP-4-keto-hexauronic acid decarboxylating): yfbG (KPN_03845).
3. UDP-L-Ara4O => UDP-L-Ara4N. UDP-L-Ara4O + L-Glutamate <=> UDP-L-Ara4N + 2-Oxoglutarate (R07659, EC 2.6.1.87). Catalysed by UDP-4-amino-4-deoxy-L-arabinose-oxoglutarate aminotransferase: yfbE (KPN_03847).
4. UDP-L-Ara4N => UDP-L-Ara4FN. 10-Formyltetrahydrofolate + UDP-L-Ara4N <=> Tetrahydrofolate + UDP-L-Ara4FN (R07660, EC 2.1.2.13). Catalysed by UDP-4-amino-4-deoxy-L-arabinose formyltransferase / UDP-glucuronic acid dehydrogenase (UDP-4-keto-hexauronic acid decarboxylating): yfbG.
5. UDP-L-Ara4FN => Undecaprenyl phosphate alpha-L-Ara4FN. UDP-L-Ara4FN + di-trans,poly-cis-Undecaprenyl phosphate <=> Undecaprenyl phosphate alpha-L-Ara4FN + UDP (R07661, EC 2.4.2.53). Catalysed by undecaprenyl-phosphate 4-deoxy-4-formamido-L-arabinose transferase: yfbF (KPN_03846).
6. Undecaprenyl phosphate alpha-L-Ara4FN => Undecaprenyl phosphate alpha-L-Ara4N. Undecaprenyl phosphate alpha-L-Ara4FN + H2O <=> Undecaprenyl phosphate alpha-L-Ara4N + Formate (R07662, EC 3.5.1.-). Catalysed by undecaprenyl phosphate-alpha-L-ara4FN deformylase: yfbH (KPN_03844).

dTDP-L-Rha biosynthesis, Glc-1P => dTDP-L-Rha (module M00793, complete in this genome):
1. D-Glucose 1-phosphate => dTDP-glucose. dTTP + D-Glucose 1-phosphate <=> Diphosphate + dTDP-glucose (R02328, EC 2.7.7.24). Catalysed by glucose-1-phosphate thymidylyltransferase: rmlA (KPN_02490), rmlA (KPN_02496), rmlA (KPN_04289).
2. dTDP-glucose => dTDP-4-oxo-6-deoxy-D-glucose. dTDP-glucose <=> dTDP-4-oxo-6-deoxy-D-glucose + H2O (R06513, EC 4.2.1.46). Catalysed by dTDP-glucose 4,6-dehydratase: rmlB (KPN_02491), rmlB (KPN_02497), rmlB (KPN_04288).
3. dTDP-4-oxo-6-deoxy-D-glucose <=> dTDP-4-dehydro-beta-L-rhamnose (R06514, EC 5.1.3.13). Catalysed by dTDP-4-dehydrorhamnose 3,5-epimerase: rmlC (KPN_02488), rmlC (KPN_02494).
4. dTDP-4-dehydro-beta-L-rhamnose => dTDP-L-rhamnose. dTDP-L-rhamnose + NADP+ <=> dTDP-4-dehydro-beta-L-rhamnose + NADPH + H+ (R02777, EC 1.1.1.133). Catalysed by dTDP-4-dehydrorhamnose reductase: rmlD (KPN_02489), rmlD (KPN_02495).

dTDP-D-Fuc4NAc biosynthesis, Glc-1P => dTDP-D-Fuc4NAc (module M01025, complete in this genome):
1. D-Glucose 1-phosphate => dTDP-glucose. Reaction R02328 (rmlA), as in step 1 of module M00793.
2. dTDP-glucose => dTDP-4-oxo-6-deoxy-D-glucose. Reaction R06513 (rmlB), as in step 2 of module M00793.
3. dTDP-4-oxo-6-deoxy-D-glucose => dTDP-4-amino-4,6-dideoxy-D-galactose. dTDP-4-amino-4,6-dideoxy-D-galactose + 2-Oxoglutarate <=> dTDP-4-oxo-6-deoxy-D-glucose + L-Glutamate (R04438, EC 2.6.1.59). Catalysed by dTDP-4-amino-4,6-dideoxygalactose transaminase: wecE (KPN_04291).
4. dTDP-4-amino-4,6-dideoxy-D-galactose => dTDP-4-acetamido-4,6-dideoxy-alpha-D-galactose. Acetyl-CoA + dTDP-4-amino-4,6-dideoxy-D-galactose <=> CoA + dTDP-4-acetamido-4,6-dideoxy-alpha-D-galactose (R10142, EC 2.3.1.210). Catalysed by dTDP-4-amino-4,6-dideoxy-D-galactose acyltransferase: wecD (KPN_04290).

UDP-Glc biosynthesis, Glc => UDP-Glc (module M00549, complete in this genome):
1. alpha-D-Glucose => alpha-D-Glucose 6-phosphate. ATP + alpha-D-Glucose <=> ADP + alpha-D-Glucose 6-phosphate (R01786, EC 2.7.1.2). Catalysed by glucokinase: glk (KPN_02738).
2. alpha-D-Glucose 6-phosphate => D-Glucose 1-phosphate. D-Glucose 1-phosphate <=> alpha-D-Glucose 6-phosphate (R00959, EC 5.4.2.2). Catalysed by phosphoglucomutase: pgm (KPN_00711).
3. D-Glucose 1-phosphate => UDP-glucose. UTP + D-Glucose 1-phosphate <=> Diphosphate + UDP-glucose (R00289, EC 2.7.7.9). Catalysed by UTP--glucose-1-phosphate uridylyltransferase: galU (KPN_02202), galF (KPN_02515).

UDP-Gal biosynthesis, Gal => UDP-Gal (module M00554, complete in this genome):
1. alpha-D-Galactose => alpha-D-Galactose 1-phosphate. ATP + alpha-D-Galactose <=> ADP + alpha-D-Galactose 1-phosphate (R01092, EC 2.7.1.6). Catalysed by galactokinase: galK (KPN_00771).
2. alpha-D-Galactose 1-phosphate => UDP-alpha-D-galactose. UDP-glucose + alpha-D-Galactose 1-phosphate <=> D-Glucose 1-phosphate + UDP-alpha-D-galactose (R00955, EC 2.7.7.12). Catalysed by UDPglucose--hexose-1-phosphate uridylyltransferase: galT (KPN_00772).

UDP-ManNAcA biosynthesis, UDP-GlcNAc => UDP-ManNAcA (module M01014, complete in this genome):
1. UDP-N-acetyl-alpha-D-glucosamine <=> UDP-N-acetyl-D-mannosamine (R00420, EC 5.1.3.14). Catalysed by UDP-N-acetylglucosamine 2-epimerase (non-hydrolysing): wecB (KPN_04286).
2. UDP-N-acetyl-D-mannosamine => UDP-N-acetyl-D-mannosaminouronate. UDP-N-acetyl-D-mannosamine + 2 NAD+ + H2O <=> UDP-N-acetyl-D-mannosaminouronate + 2 NADH + 2 H+ (R03317, EC 1.1.1.336). Catalysed by UDP-N-acetyl-D-mannosaminuronic acid dehydrogenase: wecC (KPN_04287).

GDP-DDmanHep biosynthesis, sedoheptulose-7P => GDP-DDmanHep (module M01028, partly present):
1. Sedoheptulose 7-phosphate <=> D-glycero-alpha-D-manno-Heptose 7-phosphate (R09769, EC 5.3.1.28). Catalysed by D-sedoheptulose 7-phosphate isomerase: lpcA.
2. D-glycero-alpha-D-manno-Heptose 7-phosphate => D-glycero-alpha-D-manno-Heptose 1,7-bisphosphate. Reaction R09770. No gene is listed for this step.
3. D-glycero-alpha-D-manno-Heptose 1,7-bisphosphate => D-glycero-alpha-D-manno-Heptose 1-phosphate. D-glycero-alpha-D-manno-Heptose 1,7-bisphosphate + H2O <=> D-glycero-alpha-D-manno-Heptose 1-phosphate + Orthophosphate (R09771, EC 3.1.3.83). Catalysed by D-glycero-D-manno-heptose 1,7-bisphosphate phosphatase: gmhB.
4. D-glycero-alpha-D-manno-Heptose 1-phosphate => GDP-D-glycero-alpha-D-manno-heptose. Reaction R09772. No gene is listed for this step.

Further reactions:
* D-Fructose 6-phosphate <=> D-Mannose 6-phosphate. D-Mannose 6-phosphate <=> D-Fructose 6-phosphate (R00772, EC 5.3.1.8). Catalysed by mannose-6-phosphate isomerase: manA (KPN_01515).
* 1,6-Anhydro-N-acetyl-beta-muramate => N-Acetylmuramic acid 6-phosphate. ATP + 1,6-Anhydro-N-acetyl-beta-muramate + H2O <=> ADP + N-Acetylmuramic acid 6-phosphate (R12755, EC 2.7.1.170). Catalysed by anhydro-N-acetylmuramic acid kinase: ydhH (KPN_01978).
* UDP-glucuronate <=> UDP-D-galacturonate (R01385, EC 5.1.3.6). Catalysed by UDP-glucuronate 4-epimerase: uge (KPN_02492).
* UDP-glucose <=> UDP-alpha-D-galactose (R00291, EC 5.1.3.2). Catalysed by UDP-glucose 4-epimerase: galE (KPN_00773).
* D-Glucose 1-phosphate => ADP-glucose. ATP + D-Glucose 1-phosphate <=> Diphosphate + ADP-glucose (R00948, EC 2.7.7.27). Catalysed by glucose-1-phosphate adenylyltransferase: glgC (KPN_03796).
* alpha-D-Glucose 6-phosphate <=> D-Fructose 6-phosphate (R13199, EC 5.3.1.9). Catalysed by glucose-6-phosphate isomerase: pgi (KPN_04413).
* D-Fructose => D-Fructose 6-phosphate. ATP + D-Fructose <=> ADP + D-Fructose 6-phosphate (R00760, EC 2.7.1.4). Catalysed by fructokinase: yajF (KPN_00337), KPN_00516, KPN_03076.

Modules complete in this genome:
* CMP-KDO biosynthesis, ribulose-5P => CMP-KDO (M00063)
* ADP-LDmanHep biosynthesis, sedoheptulose-7P => ADP-LDmanHep (M00064)
* UDP-Glc biosynthesis, Glc => UDP-Glc (M00549)
* Und-P-alpha-L-Ara4N biosynthesis, UDP-Glc => UDP-L-Ara4FN => Und-P-alpha-L-Ara4N (M00761)
* UDP-Gal biosynthesis, Gal => UDP-Gal (M00554)
* dTDP-L-Rha biosynthesis, Glc-1P => dTDP-L-Rha (M00793)
* UDP-GlcNAc biosynthesis, prokaryotes, Fru-6P => UDP-GlcNAc (M00909)
* UDP-MurNAc biosynthesis, Fru-6P => UDP-MurNAc (M00995)
* UDP-GlcA/GalA biosynthesis, UDP-Glc => UDP-GlcA => UDP-GalA (M00999)
* UDP-ManNAcA biosynthesis, UDP-GlcNAc => UDP-ManNAcA (M01014)
* dTDP-D-Fuc4NAc biosynthesis, Glc-1P => dTDP-D-Fuc4NAc (M01025)
